Carbohydrates and related molecules in an organism or community that the file does not name
Subsystem of GCF_020709245.1 (pascalaldo/bigg_models_data), a genome-scale metabolic model of an organism or community that the file does not name. It holds 9 reactions and 7 genes.
The model file names no subsystems; reactions are grouped by the subsystem or pathway that their identifiers have in BiGG, VMH, KEGG or MetaCyc, so a group may be only a fragment of its pathway.

1. Arabinose reductase (ARABRr), EC 1.1.1.2, 1.1.1.21
   L-Arabinose + H+ + NADPH <=> L Arabinitol + NADP+  (cytosol)
   Genes: CLOINNGCF_020709245_13510

2. Beta glucosidase  cellobiose (BG_CELLB), EC 3.2.1.21, 3.2.1.74
   Cellobiose + H2O => 2 D-Glucose  (extracellular space)
   Genes: CLOINNGCF_020709245_00105 or CLOINNGCF_020709245_09935

3. Beta glucosidase  methyl alpha D glucoside (BG_MADG), EC 3.2.1.21
   H2O + Alpha Methyl D glucoside => D-Glucose + Methanol  (extracellular space)
   Genes: CLOINNGCF_020709245_09935

4. Beta glucosidase (BG_MBDG), EC 3.2.1.21
   H2O + Beta Methylglucoside => D-Glucose + Methanol  (extracellular space)
   Genes: CLOINNGCF_020709245_09935

5. Glyoxalate carboligase (GLXCBL), EC 4.1.1.47
   2 Glyoxylate + H+ => 2 Hydroxy 3 oxopropanoate + CO2  (cytosol)

6. 2 hydroxy 3 oxopropionate reductase  NAD (HOXPRx), EC 1.1.1.60
   (R)-Glycerate + NAD+ <=> 2 Hydroxy 3 oxopropanoate + H+ + NADH  (cytosol)
   Genes: CLOINNGCF_020709245_09510

7. Inositol catabolic reactions  lumped (INSCR)
   2-Inosose + ATP => ADP + Dihydroxyacetone phosphate + 2 H+ + Malonate semialdehyde  (cytosol)
   Genes: CLOINNGCF_020709245_16075

8. B phosphoglucomutase (PGMT_B), EC 5.4.2.6
   Beta D glucose 6 phosphate <=> Beta D Glucose 1 phosphate  (cytosol)
   Genes: CLOINNGCF_020709245_09970

9. Salicin 6 phosphate glucohydrolase (S6PG), EC 3.2.1.86
   H2O + Salicin 6-phosphate => 2 Hydroxymethyl phenol + D-Glucose 6-phosphate  (cytosol)
   Genes: CLOINNGCF_020709245_07950 or CLOINNGCF_020709245_09935 or (CLOINNGCF_020709245_07950 and CLOINNGCF_020709245_09935)